Teichoic acid biosynthesis - Shigella boydii Sb227 (serotype 4)
KEGG pathway sbo00552
Organism: Shigella boydii Sb227 (serotype 4) (Prokaryotes > Bacteria > Enterobacteria > Shigella)
Projected from a reference pathway through KEGG orthologs, so not all of it need apply to this organism.
Class: Metabolism > Glycan biosynthesis and metabolism

Reactions
di-trans,poly-cis-Undecaprenyl diphosphate => di-trans,poly-cis-Undecaprenyl phosphate. di-trans,poly-cis-Undecaprenyl diphosphate + H2O <=> di-trans,poly-cis-Undecaprenyl phosphate + Orthophosphate (R05627, EC 3.6.1.27). Catalysed by undecaprenyl-diphosphatase: bacA (SBO_2913); undecaprenyl-diphosphatase: ybjG (SBO_0737).
UDP-N-acetyl-D-glucosamine + di-trans,poly-cis-Undecaprenyl phosphate => N-Acetyl-alpha-D-glucosaminyl-diphospho-ditrans,octacis-undecaprenol. UDP-N-acetyl-D-glucosamine + di-trans,poly-cis-Undecaprenyl phosphate <=> N-Acetyl-alpha-D-glucosaminyl-diphospho-ditrans,octacis-undecaprenol + UMP (R12859, EC 2.7.8.33). Catalysed by UDP-GlcNAc:undecaprenyl-phosphate/decaprenyl-phosphate GlcNAc-1-phosphate transferase: rfe (SBO_3795).
